AGORA2 Escherichia coli O104 H4 str Ec11 4987: Thiamine metabolism
Organism: Escherichia coli O104 H4 str Ec11 4987
15 reactions and 23 genes.

- 5-amino-1-(5-phospho-D-ribosyl)imidazole + H2O → 4-Amino-5-hydroxymethyl-2-methylpyrimidine + glycolaldehyde + 0.5 O2 + phosphate in the cytosol. 4-amino-5-hydroxymethyl-2-methylpyrimidine synthetase, encoded by BAE69_RS14385. MetaNetX MNXR80464.
- 4-Amino-5-hydroxymethyl-2-methylpyrimidine + ATP → 4-Amino-2-methyl-5-phosphomethylpyrimidine + ADP + H+ in the cytosol. hydroxymethylpyrimidine kinase (ATP) (EC 2.7.1.49), encoded by BAE69_RS03675. MetaNetX MNXR2985.
- 4-Amino-2-methyl-5-phosphomethylpyrimidine + ATP → 2-Methyl-4-amino-5-hydroxymethylpyrimidine diphosphate + ADP in the cytosol. phosphomethylpyrimidine kinase (EC 2.7.4.7), encoded by 1240763.3.723_18.peg. MetaNetX MNXR69768.
- 2-Methyl-4-amino-5-hydroxymethylpyrimidine diphosphate + 4-Methyl-5-(2-phosphoethyl)-thiazole + H+ → Diphosphate + Thiamin monophosphate in the cytosol. thiamine-phosphate diphosphorylase (EC 2.5.1.3), encoded by BAE69_RS14380. MetaNetX MNXR55960.
- H2O + Thiamin monophosphate → phosphate + Thiamin in the cytosol. Thiamin Phosphatase (EC 3.1.3.1, 3.1.3.100, 3.1.3.2), encoded by WP_001299673.1. KEGG R02135; MetaNetX MNXR104823.
- ATP + Thiamin → ADP + H+ + Thiamin monophosphate in the cytosol. thiamine kinase (EC 2.7.1.89), encoded by BAE69_RS23635 or WP_001116554.1.
- ATP + Thiamin monophosphate → ADP + Thiamine diphosphate in the cytosol. thiamine-phosphate kinase (EC 2.7.4.16), encoded by BAE69_RS19005 or WP_000742107.1.
- 2-Methyl-4-amino-5-hydroxymethylpyrimidine diphosphate + 4-Methyl-5-[2-(phosphonooxy)ethyl]-1,3-thiazole-2-carboxylate + 2 H+ ⇌ CO2 + Diphosphate + Thiamin monophosphate in the cytosol. Thiamine-phosphate diphosphorylase, encoded by 1240763.3.2866_5.peg.
- H2O + Thiamin → 4-Amino-5-hydroxymethyl-2-methylpyrimidine + 4-Methyl-5-(2-hydroxyethyl)-thiazole + H+ in the cytosol. thiaminase (EC 3.5.99.2), encoded by BAE69_RS20215 or WP_001237072.1 or WP_000766907.1. MetaNetX MNXR5106.
- 4-Methyl-5-(2-hydroxyethyl)-thiazole + ATP → 4-Methyl-5-(2-phosphoethyl)-thiazole + ADP + H+ in the cytosol. hydroxyethylthiazole kinase (EC 2.7.1.50), encoded by WP_001195605.1 or BAE69_RS03680. MetaNetX MNXR2946.
- 5-amino-1-(5-phospho-D-ribosyl)imidazole + H2O + NAD+ → 4-Amino-2-methyl-5-phosphomethylpyrimidine + 2 Formate + 3 H+ + NADH in the cytosol. 4-amino-2-methyl-5-phosphomethylpyrimidine synthetase, no gene assigned. MetaNetX MNXR68362.
- 5-amino-1-(5-phospho-D-ribosyl)imidazole + S-Adenosyl-L-methionine → 4-Amino-2-methyl-5-phosphomethylpyrimidine + carbon monoxide + 5-Deoxyadenosine + Formate + 2 H+ + L-methionine in the cytosol. 4-amino-2-methyl-5-phosphomethylpyrimidine synthetase, encoded by 1240763.3.2867_16.peg.
- Adenylyl-[ThiS protein] + S-sulfanylcysteine-[IscS protein] + NADPH ⇌ AMP + HS-[IscS protein] + NADP+ + Thiocarboxy-[ThiS protein] in the cytosol. tRNA uracil 4-sulfurtransferase, encoded by 1240763.3.3816_21.peg.
- 1-deoxy-D-xylulose 5-phosphate + Iminoglycine + Thiocarboxy-[ThiS protein] ⇌ 2-[(2R,5Z)-2-Carboxy-4-methylthiazol-5(2H)-ylidene]ethyl phosphate + 2 H2O + H+ + [ThiS protein] in the cytosol. Thiazole synthase, encoded by 1240763.3.2863.peg.
- ATP + L-cysteine + 1-deoxy-D-xylulose 5-phosphate + L-tyrosine → 4-Hydroxy-benzyl alcohol + 4-Methyl-5-(2-phosphoethyl)-thiazole + L-alanine + AMP + CO2 + H2O + H+ + Diphosphate in the cytosol. thiazole phosphate synthesis, encoded by BAE69_RS14375 and unknown gene and (WP_001166230.1 or BAE69_RS14370) and WP_000144575.1 and unknown gene and BAE69_RS14365. MetaNetX MNXR69971.

Genes: BAE69_RS14385, 1240763.3.2867_16.peg, 1240763.3.2863.peg, WP_001195605.1, BAE69_RS03680, BAE69_RS03675, 1240763.3.723_18.peg, 1240763.3.3816_21.peg, WP_001299673.1, BAE69_RS14375, WP_001166230.1, BAE69_RS14370, WP_000144575.1, BAE69_RS14365, BAE69_RS23635, WP_001116554.1, BAE69_RS20215, WP_001237072.1, WP_000766907.1, BAE69_RS19005, WP_000742107.1, BAE69_RS14380, 1240763.3.2866_5.peg